One subsystem of Generated by homology with MetaCyc database (JunGeng/Microbiota-D3), a genome-scale metabolic model of Streptococcus sp. C150: 7 reactions and 8 genes.

reaction | equation | compartment | EC | gene rule | PMID
acetylornithine aminotransferase;acetylornithine transaminase;N-acetylornithine aminotransferase | 2-oxoglutarate + N-acetyl-L-ornithine <-> N-acetyl-L-glutamate 5-semialdehyde + L-glutamate | system | 2.6.1.11 | WP_008533943.1 | -
N-acetyl-gamma-glutamyl-phosphate reductase;N-acetylglutamylphosphate reductase | N-acetyl-L-glutamate 5-semialdehyde + NADP+ + phosphate <-> N-acetylglutamyl-phosphate + NADPH + H+ | system | 1.2.1.38 | WP_008533939.1 | -
acetylglutamate kinase | N-acetyl-L-glutamate + ATP <-> ADP + N-acetylglutamyl-phosphate | system | 2.7.2.8 | WP_008533941.1 | -
carbamoyl phosphate synthase;carbamoyl-phosphate synthetase;carbamoyl phosphate synthetase;glutamine-dependent carbamoyl-phosphate synthase;carbamoyl-phosphate synthase (glutamine-hydrolysing) | 2 ATP + L-glutamine + hydrogencarbonate + H2O -> 2 ADP + carbamoyl phosphate + L-glutamate + 2 H+ + phosphate | system | 6.3.5.5 | WP_002889463.1 or WP_008534004.1 | -
L-ornithine carbamoyltransferase;ornithine carbamoyltransferase, catabolic | carbamoyl phosphate + L-ornithine <-> L-citrulline + H+ + phosphate | system | 2.1.3.3 | WP_008534092.1 | -
arginosuccinate synthetase;argininosuccinate synthase | ATP + L-aspartate + L-citrulline -> AMP + L-arginino-succinate + diphosphate + H+ | system | 6.3.4.5 | WP_008536190.1 | -
argininosuccinate lyase;argininosuccinase | L-arginino-succinate <-> L-arginine + fumarate | system | 4.3.2.1 | WP_008536191.1 | -

Subsystem: L-arginine biosynthesis II (acetyl cycle)